Cardiolipin Biosynthesis CL(i-14:0/18:0/i-18:0/i-22:0) (PW326319)

Organism: Mus musculus
Category: Metabolic
Propagated by homology from PW242046

Description
Cardiolipin (CL) is an important component of the inner mitochondrial membrane where it constitutes about 20% of the total lipid composition. It is essential for the optimal function of numerous enzymes that are involved in mitochondrial energy metabolism (Wikipedia). Cardiolipin biosynthesis occurs mainly in the mitochondria, but there also exists an alternative synthesis route for CDP-diacylglycerol that takes place in the endoplasmic reticulum. This second route may supplement this pathway. All membrane-localized enzymes are coloured dark green in the image. First, dihydroxyacetone phosphate (or glycerone phosphate) from glycolysis is used by the cytosolic enzyme glycerol-3-phosphate dehydrogenase [NAD(+)] to synthesize sn-glycerol 3-phosphate. Second, the mitochondrial outer membrane enzyme glycerol-3-phosphate acyltransferase esterifies an acyl-group to the sn-1 position of sn-glycerol 3-phosphate to form 1-acyl-sn-glycerol 3-phosphate (lysophosphatidic acid or LPA). Third, the enzyme 1-acyl-sn-glycerol-3-phosphate acyltransferase converts LPA into phosphatidic acid (PA or 1,2-diacyl-sn-glycerol 3-phosphate) by esterifying an acyl-group to the sn-2 position of the glycerol backbone. PA is then transferred to the inner mitochondrial membrane to continue cardiolipin synthesis. Fourth, magnesium-dependent phosphatidate cytidylyltransferase catalyzes the conversion of PA into CDP-diacylglycerol. Fifth, CDP-diacylglycerol--glycerol-3-phosphate 3-phosphatidyltransferase synthesizes phosphatidylglycerophosphate (PGP). Sixth, phosphatidylglycerophosphatase and protein-tyrosine phosphatase dephosphorylates PGP to form phosphatidylglycerol (PG). Last, cardiolipin synthase catalyzes the synthesis of cardiolipin by transferring a phosphatidyl group from a second CDP-diacylglycerol to PG. It requires a divalent metal cation cofactor.

Reactions among these elements
1. Dihydroxyacetone phosphate + NADH => Glycerol 3-phosphate + NAD; enzyme: Glycerol-3-phosphate dehydrogenase [NAD(+)], cytoplasmic (Gpd1)
2. Isotetradecanoyl-CoA + Glycerol 3-phosphate => Coenzyme A + LysoPA(i-14:0/0:0); enzyme: Glycerol-3-phosphate acyltransferase

Proteins
Glycerol-3-phosphate dehydrogenase [NAD(+)], cytoplasmic (Gpd1, P13707); Glycerol-3-phosphate dehydrogenase [NAD(+)], cytoplasmic (Gpd1, Q5DTS5); 1-Acyl-sn-glycerol-3-phosphate acyltransferase epsilon (Agpat5, Q9D1E8); 1-acyl-sn-glycerol-3-phosphate acyltransferase epsilon (Agpat5, Q8CGN6); Phosphatidate cytidylyltransferase 2 (Cds2, Q99L43); Phosphatidate cytidylyltransferase 2 (Cds2, Q6NSU1); CDP-diacylglycerol--glycerol-3-phosphate 3-phosphatidyltransferase, mitochondrial (Pgs1, Q8BHF7); CDP-diacylglycerol--glycerol-3-phosphate 3-phosphatidyltransferase, mitochondrial (Pgs1, Q8R4R7); Phosphatidylglycerophosphatase and protein-tyrosine phosphatase 1 (Ptpmt1, Q66GT5); Phosphatidylglycerophosphatase and protein-tyrosine phosphatase 1 (Ptpmt1, Q9D622); Glycerol-3-phosphate acyltransferase; Cardiolipin synthase

Genes in the diagram
Gpam, Crls1

Metabolites
CDP-DG(i-18:0/i-22:0); Coenzyme A; Cytidine monophosphate; Cytidine triphosphate; Dihydroxyacetone phosphate; Glycerol 3-phosphate; Hydrogen Ion; Isotetradecanoyl-CoA; LysoPA(i-14:0/0:0); NAD; NADH; PG(16:0/16:0); Phosphate; Pyrophosphate; Stearoyl-CoA; Water